One subsystem of Path2Models BMID000000141219, a genome-scale metabolic model of Staphylococcus aureus (strain Mu3 / ATCC 700698): 28 reactions and 30 genes.
The model assigns no subsystems; reactions are grouped by the KEGG pathway of their KEGG reaction, so a group may be only a fragment of its pathway. Arrows are two-way because the pipeline did not curate directions.

1. UTP:alpha-D-glucose-1-phosphate uridylyltransferase, EC 2.7.7.9
   H(+) + diphosphate(3-) + UDP-D-glucose(2-) <-> H(+) + UTP (3-) + alpha-D-glucose 1-phosphate(2-)  (intracellular)
   Genes: SAHV_2484

2. alpha-D-Glucose 1-phosphate 1,6-phosphomutase, EC 5.4.2.10, 5.4.2.2, 5.4.2.5, 5.4.2.6, 5.4.2.8
   alpha-D-glucose 6-phosphate(2-) <-> alpha-D-glucose 1-phosphate(2-)  (intracellular)
   Genes: SAHV_2475

3. UTP:N-acetyl-alpha-D-glucosamine-1-phosphate uridylyltransferase, EC 2.7.7.23
   H(+) + diphosphate(3-) + UDP-N-acetyl-alpha-D-glucosamine(2-) <-> H(+) + UTP (3-) + N-acetyl-alpha-D-glucosamine 1-phosphate(2-)  (intracellular)
   Genes: SAHV_0496

4. Acetyl-CoA:D-glucosamine-1-phosphate N-acetyltransferase, EC 2.3.1.157
   H(+) + CoA + N-acetyl-alpha-D-glucosamine 1-phosphate(2-) <-> acetyl-CoA(4-) + alpha-D-glucosamine 1-phosphate(1-)  (intracellular)
   Genes: SAHV_0496

5. acetyl-CoA:D-glucosamine-6-phosphate N-acetyltransferase, EC 2.3.1.4
   H(+) + CoA + N-acetyl-D-glucosamine 6-phosphate <-> acetyl-CoA(4-) + 2-ammonio-2-deoxy-D-glucopyranose 6-phosphate(1-)  (intracellular)
   Genes: SAHV_0698

6. L-glutamine:D-fructose-6-phosphate isomerase (deaminating), EC 2.6.1.16
   L-glutamine zwitterion + beta-D-fructofuranose 6-phosphate(2-) <-> 2-ammonio-2-deoxy-D-glucopyranose 6-phosphate(1-) + L-glutamate  (intracellular)
   Genes: SAHV_2138 or SAHV_0567 or SAHV_2181

7. D-glucosamine-6-phosphate aminohydrolase (ketol isomerizing), EC 3.5.99.6
   H2O + 2-ammonio-2-deoxy-D-glucopyranose 6-phosphate(1-) <-> NH4(+) + beta-D-fructofuranose 6-phosphate(2-)  (intracellular)
   Genes: SAHV_0567 or SAHV_2181 or SAHV_2138

8. alpha-D-Glucose 6-phosphate ketol-isomerase, EC 5.3.1.9
   beta-D-fructofuranose 6-phosphate(2-) <-> alpha-D-glucose 6-phosphate(2-)  (intracellular)
   Genes: SAHV_0957

9. Protein-N(pai)-phosphohistidine:sugar N(pai)-phosphotransferase, EC 2.7.1.69
   2 H(+) + alpha-D-glucose 6-phosphate(2-) + Protein histidine <-> D-glucopyranose + Protein N(pi)-phospho-L-histidine  (intracellular)
   Genes: SAHV_0241 or SAHV_1410

10. Protein-N(pai)-phosphohistidine:sugar N(pai)-phosphotransferase, EC 2.7.1.69
   2 H(+) + N-acetyl-beta-muramate 6-phosphate + Protein histidine <-> N-acetylmuramate + Protein N(pi)-phospho-L-histidine  (intracellular)
   Genes: SAHV_1410

11. Protein-N(pai)-phosphohistidine:sugar N(pai)-phosphotransferase, EC 2.7.1.69
   2 H(+) + 2-ammonio-2-deoxy-D-glucopyranose 6-phosphate(1-) + Protein histidine <-> 2-ammonio-2-deoxy-D-glucopyranose + Protein N(pi)-phospho-L-histidine  (intracellular)
   Genes: SAHV_0188 or SAHV_2522

12. Protein-N(pai)-phosphohistidine:sugar N(pai)-phosphotransferase, EC 2.7.1.69
   2 H(+) + N-acetyl-D-glucosamine 6-phosphate + Protein histidine <-> N-acetyl-D-glucosamine + Protein N(pi)-phospho-L-histidine  (intracellular)
   Genes: SAHV_1712

13. ATP:alpha-D-glucose 6-phosphotransferase, EC 2.7.1.1, 2.7.1.2
   H(+) + alpha-D-glucose 6-phosphate(2-) + ADP <-> ATP + alpha-D-glucose  (intracellular)
   Genes: SAHV_1534

14. Polyphosphate:D-glucose 6-phosphotransferase, EC 2.7.1.63
   an oligophosphate + alpha-D-glucose <-> an oligophosphate + alpha-D-glucose 6-phosphate(2-)  (intracellular)
   Genes: SAHV_1534

15. ATP:D-fructose 6-phosphotransferase, EC 2.7.1.1, 2.7.1.4
   H(+) + ADP + beta-D-fructofuranose 6-phosphate(2-) <-> beta-D-fructofuranose + ATP  (intracellular)
   Genes: SAHV_2025

16. D-mannose-6-phosphate aldose-ketose-isomerase, EC 5.3.1.8
   beta-D-fructofuranose 6-phosphate(2-) <-> D-mannopyranose 6-phosphate(2-)  (intracellular)
   Genes: SAHV_2127 or SAHV_2626

17. N-Acetyl-D-glucosamine-6-phosphate amidohydrolase, EC 3.5.1.25
   H2O + N-acetyl-D-glucosamine 6-phosphate <-> acetate + 2-ammonio-2-deoxy-D-glucopyranose 6-phosphate(1-)  (intracellular)
   Genes: SAHV_0698

18. D-Glucosamine 1-phosphate 1,6-phosphomutase, EC 5.4.2.10, 5.4.2.2
   alpha-D-glucosamine 1-phosphate(1-) <-> 2-ammonio-2-deoxy-D-glucopyranose 6-phosphate(1-)  (intracellular)
   Genes: SAHV_2145

19. UDP-glucose 4-epimerase, EC 5.1.3.2
   UDP-D-glucose(2-) <-> UDP-alpha-D-galactose  (intracellular)
   Genes: SAHV_0127 or SAHV_0161

20. UDP-N-acetyl-D-glucosamine 2-epimerase, EC 3.2.1.-, 3.2.1.183, 5.1.3.14
   H2O + UDP-N-acetyl-alpha-D-glucosamine(2-) <-> H(+) + UDP + N-acetyl-alpha-D-mannosamine  (intracellular)
   Genes: SAHV_0154 or SAHV_0163 or SAHV_2095

21. D-Mannitol:NAD+ 2-oxidoreductase, EC 4.1.3.3
   pyruvate + N-acetyl-alpha-D-mannosamine <-> N-acetylneuraminate  (intracellular)
   Genes: SAHV_0312

22. UDP-N-acetyl-D-glucosamine 2-epimerase, EC 5.1.3.14
   UDP-N-acetyl-alpha-D-glucosamine(2-) <-> UDP-N-acetyl-alpha-D-mannosamine  (intracellular)
   Genes: SAHV_0154 or SAHV_0163 or SAHV_2095

23. UDP-N-acetyl-D-mannosamine:NAD+ 1-oxidoreductase, EC 1.1.1.336
   H2O + 2 NAD(+) + UDP-N-acetyl-alpha-D-mannosamine <-> 3 H(+) + 2 NADH(2-) + UDP-N-acetyl-alpha-D-mannosaminouronate  (intracellular)
   Genes: SAHV_0162

24. UDP-N-acetylmuramate:NADP+ oxidoreductase, EC 1.1.1.158
   H(+) + NADH(2-) + UDP-N-acetyl-3-O-(1-carboxylatovinyl)-alpha-D-glucosamine <-> UDP-N-acetyl-alpha-D-muramate + NAD(+)  (intracellular)
   Genes: SAHV_0735

25. UDP-N-acetylmuramate:NADP+ oxidoreductase, EC 1.1.1.158
   H(+) + UDP-N-acetyl-3-O-(1-carboxylatovinyl)-alpha-D-glucosamine + NADPH <-> NADP(+) + UDP-N-acetyl-alpha-D-muramate  (intracellular)
   Genes: SAHV_0735

26. Phosphoenolpyruvate:UDP-N-acetyl-D-glucosamine 1-carboxyvinyl-transferase, EC 2.5.1.7
   UDP-N-acetyl-alpha-D-glucosamine(2-) + phosphoenolpyruvate <-> UDP-N-acetyl-3-O-(1-carboxylatovinyl)-alpha-D-glucosamine + phosphate  (intracellular)
   Genes: SAHV_2084 or SAHV_2108

27. N-Acetyl-D-glucosamine 6-phosphate 2-epimerase, EC 5.1.3.9
   N-acetyl-D-glucosamine 6-phosphate <-> N-acetyl-D-mannosamine-6-phosphate  (intracellular)
   Genes: SAHV_0315

28. N-acetylmuramate 6-phosphate hydro-lyase (N-acetyl-D-glucosamine 6-phosphate forming), EC 4.2.1.126
   (R)-lactate + N-acetyl-D-glucosamine 6-phosphate <-> N-acetyl-beta-muramate 6-phosphate + H2O  (intracellular)
   Genes: SAHV_0190

Genes: SAHV_0241, SAHV_1410, SAHV_0957, SAHV_2475, SAHV_1534, SAHV_2484, SAHV_2025, SAHV_2127, SAHV_2626, SAHV_0127, SAHV_0161, SAHV_2138, SAHV_0567, SAHV_2181, SAHV_0496, SAHV_0154, SAHV_0163, SAHV_2095, SAHV_0698, SAHV_2145, SAHV_0162, SAHV_2084, SAHV_2108, SAHV_0735, SAHV_0315, SAHV_0190, SAHV_0312, SAHV_0188, SAHV_2522, SAHV_1712

Subsystem: Amino sugar and nucleotide sugar metabolism